One subsystem of 525368.3 (emmamglass/ProbioticsAndWomensHealth), a genome-scale metabolic model of Mycobacterium parascrofulaceum ATCC BAA-614: 21 reactions and 35 genes.
The model file names no subsystems; reactions are grouped by the subsystem or pathway that their identifiers have in BiGG, VMH, KEGG or MetaCyc, so a group may be only a fragment of its pathway.
Identifiers like mmal:CKJ54_13315 are KEGG genes, often of other species, which seem to stand in for this genome's matching genes.

1. Adrenaline O-Methyltransferase, EC 2.1.1.6
   L-Adrenaline + S-Adenosyl-L-methionine ⇌ L-Metanephrine + S-Adenosyl-homocysteine + H+  (cytosol)
   Genes: mmal:CKJ54_13315 or mul:MUL_1691

2. S-Adenosyl-L-methionine:catechol O-methyltransferase, EC 2.1.1.6
   Dihydroxymandelic acid + S-Adenosyl-L-methionine ⇌ Vanillylmandelic acid + S-Adenosyl-homocysteine + H+  (cytosol)
   Genes: mmal:CKJ54_13315 or mul:MUL_1691

3. RXN6666-7, EC 2.1.1.6
   Dopamine + S-Adenosyl-L-methionine ⇌ 3-Methoxytyramine + S-Adenosyl-homocysteine + H+  (cytosol)
   Genes: mmal:CKJ54_13315 or mul:MUL_1691

4. S-Adenosyl-L-methionine:catechol O-methyltransferase, EC 2.1.1.6
   3,4-Dihydroxyphenylethyleneglycol + S-Adenosyl-L-methionine ⇌ 3-Methoxy-4-hydroxyphenylethyleneglycol + S-Adenosyl-homocysteine + H+  (cytosol)
   Genes: mmal:CKJ54_13315 or mul:MUL_1691

5. S-Adenosyl-L-methionine:catechol O-methyltransferase, EC 2.1.1.25, 2.1.1.6
   Homoprotocatechuate + S-Adenosyl-L-methionine ⇌ Homovanillate + S-Adenosyl-homocysteine + H+  (cytosol)
   Genes: mmal:CKJ54_13315 or mul:MUL_1691

6. Noradrenaline O-Methyltransferase, EC 2.1.1.6
   Arterenol + S-Adenosyl-L-methionine ⇌ L-Normetanephrine + S-Adenosyl-homocysteine + H+  (cytosol)
   Genes: mmal:CKJ54_13315 or mul:MUL_1691

7. Normetanephrine Oxidase, EC 1.4.3.4
   H2O + O2 + L-Normetanephrine → 3-Methoxy-4-hydroxyphenylglycolaldehyde + NH3 + H2O2  (cytosol)
   Genes: mit:OCO_39080 or mia:OCU_11590

8. 3-Methoxytyramine:Oxygen Oxidoreductase (Deaminating) (Copper-Containing), EC 1.4.3.4
   H2O + O2 + 3-Methoxytyramine → 3-Methoxy-4-hydroxyphenylacetaldehyde + NH3 + H2O2  (cytosol)
   Genes: mit:OCO_39080 or mia:OCU_11590

9. Metanephrine Oxidase, EC 1.4.3.4
   H2O + O2 + L-Metanephrine → H2O2 + Methanamine + 3-Methoxy-4-hydroxyphenylglycolaldehyde  (cytosol)
   Genes: mit:OCO_39080 or mia:OCU_11590

10. Homogentisate 1,2-dioxygenase, EC 1.13.11.5
   Homogentisate + O2 → 4-Maleylacetoacetate + H+  (cytosol)
   Genes: mid:MIP_00240 or mfj:MFLOJ_19930

11. Adrenaline Oxidase, EC 1.4.3.4
   H2O + O2 + L-Adrenaline → H2O2 + Methanamine + 3,4-Dihydroxymandelaldehyde  (cytosol)
   Genes: mit:OCO_39080 or mia:OCU_11590

12. 3,4-Dihydroxyphenylglycolaldehyde Reductase, EC 1.1.1.1
   3,4-Dihydroxymandelaldehyde + NADH + H+ ⇌ NAD + 3,4-Dihydroxyphenylethyleneglycol  (cytosol)
   Genes: rpy:Y013_06250 or mfj:MFLOJ_41770 or mpa:MAP_1613c or mter:4434518_03589 or mab:MAB_2041c or myo:OEM_49560 or gpo:GPOL_c28920 or nfa:NFA_16040 or mid:MIP_03973 or lbj:LBJ_2359 or rpb:RPB_1148 or lpl:lp_0082 or mchi:AN480_10860 or pact:CA264_20025 or mgro:FZ046_02260 or lpt:zj316_0295 or mfj:MFLOJ_58300 or mdr:MDOR_25280 or bts:Btus_1061 or msm:MSMEG_6616 or toy:FO059_07865 or mdx:BTO20_12475 or mmae:MMARE11_39200

13. 4-(2-Aminoethyl)-1,2-benzenediol:oxygen, EC 1.4.3.21, 1.4.3.4, 1.4.3.6
   H2O + O2 + Dopamine → Protocatechuatealdehyde + NH3 + H2O2  (cytosol)
   Genes: mit:OCO_39080 or mia:OCU_11590

14. Tyramine:oxygen oxidoreductase(deaminating)(flavin-containing), EC 1.4.3.21, 1.4.3.4, 1.4.3.6
   Tyramine + H2O + O2 → 4-Hydroxyphenylacetaldehyde + NH3 + H2O2  (cytosol)
   Genes: mit:OCO_39080 or mia:OCU_11590

15. Noradrenaline Oxidase, EC 1.4.3.4
   H2O + O2 + Arterenol → NH3 + H2O2 + 3,4-Dihydroxymandelaldehyde  (cytosol)
   Genes: mit:OCO_39080 or mia:OCU_11590

16. 3-Fumarylpyruvate Fumarylhydrolase, EC 3.7.1.-, 3.7.1.20, 3.7.1.5
   3-Fumarylpyruvate + H2O → Pyruvate + H+ + Fumarate  (cytosol)
   Genes: ldn:H9L06_07555 or cwo:Cwoe_2814

17. rxn01203, EC 4.1.2.-
   Pyruvate + 4-Oxobutanoate ⇌ 2,4-Dihydroxyhept-2-enedioate  (cytosol)
   Genes: mav:MAV_5121

18. 5-Oxopent-3-ene-1,2,5-tricarboxylate carboxy-lyase, EC 4.1.1.68
   5-Carboxy-2-oxohept-3-enedioate + H+ → 2-Hydroxyhepta-2,4-dienedioate + CO2  (cytosol)
   Genes: sti:Sthe_2803

19. rxn02885, EC 5.3.2.M1, 5.3.3.-
   2-Oxohept-3-enedioate ⇌ 2-Hydroxyhepta-2,4-dienedioate  (cytosol)
   Genes: sti:Sthe_2803

20. Gentisate:oxygen 1,2-oxidoreductase (decyclizing), EC 1.13.11.4
   O2 + Gentisate → Maleylpyruvate + H+  (cytosol)
   Genes: eba:ebA5613

21. 3,4-Dihydroxy-L-Phenylalanine:Oxygen 4,5-Oxidoreductase (Recyclizing), EC 1.13.11.-, 1.13.11.29
   L-Dopa + O2 → 4-(L-Alanin-3-yl)-2-hydroxy-cis,cis-muconate 6-semialdehyde + H+  (cytosol)
   Genes: mtv:RVBD_0781

Subsystem: Tyrosine metabolism